Organism: Pseudomonas aeruginosa
Category: Metabolite Pathway / Metabolic
Propagated by homology from SMP0001482

Summary:
Phospholipids are membrane components in P. aeruginosa. All phospholipids contain sn-glycerol-3-phosphate esterified with fatty acids at the sn-1 and sn-2 positions. The reaction starts from a glycerone phosphate (dihydroxyacetone phosphate) produced in glycolysis. The glycerone phosphate is transformed into an sn-glycerol 3-phosphate (glycerol 3 phosphate) by NADPH-driven glycerol-3-phosphate dehydrogenase. sn-Glycerol 3-phosphate is transformed to a 1-acyl-sn-glycerol 3-phosphate (lysophosphatidic acid). This can be achieved by an sn-glycerol-3-phosphate acyltransferase that interacts either with a long-chain acyl-CoA or with an acyl-[acp]. The 1-acyl-sn-glycerol 3-phosphate is transformed into a 1,2-diacyl-sn-glycerol 3-phosphate (phosphatidic acid) through a 1-acylglycerol-3-phosphate O-acyltransferase. This compound is then converted into a CPD-diacylglycerol through a CTP phosphatidate cytididyltransferase. CPD-diacylglycerol can be transformed either into an L-1-phosphatidylserine or an L-1-phosphatidylglycerol-phosphate through a phosphatidylserine synthase or a phosphatidylglycerophosphate synthase, respectively. The L-1-phosphatidylserine transforms into L-1-phosphatidylethanolamine through a phosphatidylserine decarboxylase. On the other hand, L-1-phosphatidylglycerol-phosphate gets transformed into an L-1-phosphatidyl-glycerol through a phosphatidylglycerophosphatase. These 2 products combine to produce a cardiolipin and an ethanolamine. The L-1 phosphatidyl-glycerol can also interact with cardiolipin synthase resulting in a glycerol and a cardiolipin.

Reactions:
1. Dihydroxyacetone phosphate + Hydrogen Ion + NADPH => NADP + Glycerol 3-phosphate; catalyst: glycerol-3-phosphate dehydrogenase (aerobic); EC 1.1.1.94
2. CDP-DG(17:0cycw7/19:0cycw7) + Glycerol 3-phosphate => Cytidine monophosphate + PGP(17:0cycw7/19:0cycw7) + Hydrogen Ion; EC 2.7.8.5
3. Water + PGP(17:0cycw7/19:0cycw7) => PG(17:0cycw7/19:0cycw7) + Phosphate; catalyst: phosphatidylglycerophosphatase
4. PG(17:0cycw7/19:0cycw7) + PG(17:0cycw7/18:1(9Z)) => Glycerol + CL(17:0cycw7/18:1(9Z)/17:0cycw7/19:0cycw7); catalyst: cardiolipin synthase (clsA); EC 2.7.8.-
5. 9,10-Methylenehexadecanoyl-CoA + Glycerol 3-phosphate => Coenzyme A + LPA(17:0cycw7/0:0); catalyst: Glycerol-3-phosphate acyltransferase (plsB)
6. LPA(17:0cycw7/0:0) + Oleoyl-CoA => Coenzyme A + PA(17:0cycw7/18:1(9Z))
7. PA(17:0cycw7/18:1(9Z)) + Cytidine triphosphate + Hydrogen Ion => Pyrophosphate + CDP-DG(17:0cycw7/18:1(9Z))
8. L-Serine + CDP-DG(17:0cycw7/18:1(9Z)) => Cytidine monophosphate + PS(17:0cycw7/18:1(9Z)) + Hydrogen Ion
9. PS(17:0cycw7/18:1(9Z)) + Hydrogen Ion => Carbon dioxide + PE(17:0cycw7/18:1(9Z)); catalyst: Phosphatidylserine decarboxylase proenzyme (psd)
10. PG(17:0cycw7/19:0cycw7) + PE(17:0cycw7/18:1(9Z)) => Ethanolamine + CL(17:0cycw7/18:1(9Z)/17:0cycw7/19:0cycw7)
11. LPA(17:0cycw7/0:0) + acyl-[acp] => a holo-[acyl-carrier protein] + PA(17:0cycw7/18:1(9Z)); EC 2.3.1.51
12. acyl-[acp] + Glycerol 3-phosphate => LPA(17:0cycw7/0:0) + a holo-[acyl-carrier protein]; catalyst: Glycerol-3-phosphate acyltransferase (plsB); EC 2.3.1.15

Linked pathways:
Glycolysis and Pyruvate Dehydrogenase (SMP0000807) via Dihydroxyacetone phosphate

Proteins:
Cardiolipin synthase A (clsA, B7V5T6); acyl-[acp]; Phosphatidylserine decarboxylase proenzyme (psd, A6VD70); Glycerol-3-phosphate acyltransferase (plsB, B7V2U0)

Metabolites:
9,10-Methylenehexadecanoyl-CoA; CDP-DG(17:0cycw7/18:1(9Z)); CDP-DG(17:0cycw7/19:0cycw7); CL(17:0cycw7/18:1(9Z)/17:0cycw7/19:0cycw7); Carbon dioxide; Coenzyme A; Cytidine monophosphate; Cytidine triphosphate; Dihydroxyacetone phosphate; Ethanolamine; Glycerol; Glycerol 3-phosphate; Hydrogen Ion; L-Serine; LPA(17:0cycw7/0:0); NADP; NADPH; Oleoyl-CoA; PA(17:0cycw7/18:1(9Z)); PE(17:0cycw7/18:1(9Z)); PG(17:0cycw7/18:1(9Z)); PG(17:0cycw7/19:0cycw7); PGP(17:0cycw7/19:0cycw7); PS(17:0cycw7/18:1(9Z)); Phosphate; Pyrophosphate; Water; a holo-[acyl-carrier protein]

References:
PMID 17038190, PMID 28767643, PMID 8654980, PMID 10984043, PMID 19047519

Pathway: Phospholipid Biosynthesis CL(17:0cycw7/18:1(9Z)/17:0cycw7/19:0cycw7) (SMP0121792, PW123100)